One subsystem of SRR9205921.asm1 (Gibbons-Lab/2021_microbiome_course_data), a genome-scale metabolic model of an organism or community that the file does not name: 129 reactions and 69 genes.
The model file names no subsystems; reactions are grouped by the subsystem or pathway that their identifiers have in BiGG, VMH, KEGG or MetaCyc, so a group may be only a fragment of its pathway.

1. 2',3'-cyclic-nucleotide phosphodiesterase (UMP) (periplasm), EC 3.1.4.16
   2',3'-Cyclic UMP + H2O -> 3 UMP + H+  (periplasm)
   Genes: k141_47_25

2. 3'-nucleotidase (UMP) (periplasm), EC 3.1.3.6
   3 UMP + H2O -> Phosphate + Uridine  (periplasm)
   Genes: k141_120_91 or k141_47_25

3. 2',3'-cyclic-nucleotide phosphodiesterase (CMP) (periplasm), EC 3.1.4.16
   2',3'-Cyclic CMP + H2O -> 3 CMP + H+  (periplasm)
   Genes: k141_47_25

4. 3'-nucleotidase (CMP) (periplasm), EC 3.1.3.6
   3 CMP + H2O -> Cytidine + Phosphate  (periplasm)
   Genes: k141_120_91 or k141_47_25

5. 2',3'-cyclic-nucleotide phosphodiesterase (AMP) (periplasm), EC 3.1.4.16
   2',3'-Cyclic AMP + H2O -> 3 AMP + H+  (periplasm)
   Genes: k141_47_25

6. 3'-nucleotidase (AMP) (periplasm), EC 3.1.3.6
   3 AMP + H2O -> Adenosine + Phosphate  (periplasm)
   Genes: k141_120_91 or k141_47_25

7. 2',3'-cyclic-nucleotide phosphodiesterase (GMP) (periplasm), EC 3.1.4.16
   2',3'-Cyclic GMP + H2O -> Guanosine 3 phosphate + H+  (periplasm)
   Genes: k141_47_25

8. 3'-nucleotidase (GMP) (periplasm), EC 3.1.3.6
   Guanosine 3 phosphate + H2O -> Guanosine + Phosphate  (periplasm)
   Genes: k141_120_91 or k141_47_25

9. Adenylate kinase, EC 2.7.4.3
   AMP + ATP <-> 2 ADP  (cytosol)
   Genes: k141_94_93

10. Adentylate kinase (GTP), EC 2.7.4.10, 2.7.4.4
   AMP + GTP <-> ADP + GDP  (cytosol)
   Genes: k141_94_93

11. Adenylate cyclase, EC 4.6.1.1
   ATP -> CAMP + Diphosphate  (cytosol)

12. 3',5'-cyclic-nucleotide phosphodiesterase, EC 3.1.4.17, 3.1.4.53
   CAMP + H2O -> AMP + H+  (cytosol)
   Genes: k141_94_71

13. AMP nucleosidase, EC 3.2.2.4
   AMP + H2O -> Adenine + Alpha-D-Ribose 5-phosphate  (cytosol)
   Genes: k141_27_66

14. Adenine phosphoribosyltransferase, EC 2.4.2.7, 2.4.2.8
   Adenine + 5-Phospho-alpha-D-ribose 1-diphosphate -> AMP + Diphosphate  (cytosol)
   Genes: k141_120_52 or k141_139_67 or k141_141_40 or k141_94_94

15. Purine-nucleoside phosphorylase (Adenosine), EC 2.4.2.1
   Adenosine + Phosphate <-> Adenine + Alpha-D-Ribose 1-phosphate  (cytosol)
   Genes: k141_105_133 or k141_129_4

16. Purine-nucleoside phosphorylase (Deoxyadenosine), EC 2.4.2.1
   Deoxyadenosine + Phosphate <-> 2-Deoxy-D-ribose 1-phosphate + Adenine  (cytosol)
   Genes: k141_105_133 or k141_129_4

17. Deoxyuridine phosphorylase, EC 2.4.2.1, 2.4.2.2, 2.4.2.3, 2.4.2.4
   Deoxyuridine + Phosphate <-> 2-Deoxy-D-ribose 1-phosphate + Uracil  (cytosol)
   Genes: k141_105_133 or k141_129_4

18. Purine-nucleoside phosphorylase (Deoxyguanosine), EC 2.4.2.1, 2.4.2.4
   Deoxyguanosine + Phosphate <-> 2-Deoxy-D-ribose 1-phosphate + Guanine  (cytosol)
   Genes: k141_105_133 or k141_129_4

19. Purine-nucleoside phosphorylase (Deoxyinosine), EC 2.4.2.1, 2.4.2.4
   Deoxyinosine + Phosphate <-> 2-Deoxy-D-ribose 1-phosphate + Hypoxanthine  (cytosol)
   Genes: k141_105_133 or k141_129_4

20. Thymidine phosphorylase, EC 2.4.2.2, 2.4.2.4
   Phosphate + Thymidine <-> 2-Deoxy-D-ribose 1-phosphate + Thymine  (cytosol)
   Genes: k141_129_4

21. Hypoxanthine phosphoribosyltransferase (Hypoxanthine), EC 2.4.2.8
   Hypoxanthine + 5-Phospho-alpha-D-ribose 1-diphosphate -> IMP + Diphosphate  (cytosol)
   Genes: k141_94_94

22. 5'-nucleotidase (IMP), EC 3.1.3.5, 3.1.3.99
   H2O + IMP -> Inosine + Phosphate  (cytosol)
   Genes: k141_138_124

23. Purine-nucleoside phosphorylase (Inosine), EC 2.4.2.1, 2.4.2.15
   Inosine + Phosphate <-> Hypoxanthine + Alpha-D-Ribose 1-phosphate  (cytosol)
   Genes: k141_105_133 or k141_129_4

24. Purine-nucleoside phosphorylase (Guanosine), EC 2.4.2.1, 2.4.2.15
   Guanosine + Phosphate <-> Guanine + Alpha-D-Ribose 1-phosphate  (cytosol)
   Genes: k141_105_133 or k141_129_4

25. Guanine deaminase, EC 3.5.4.3
   Guanine + H2O + H+ -> Ammonium + Xanthine  (cytosol)
   Genes: k141_111_15 or k141_135_66

26. Purine-nucleoside phosphorylase (Xanthosine), EC 2.4.2.-, 2.4.2.1
   Phosphate + Xanthosine <-> Alpha-D-Ribose 1-phosphate + Xanthine  (cytosol)
   Genes: k141_129_4

27. Xanthine phosphoribosyltransferase, EC 2.4.2.22, 2.4.2.8
   5-Phospho-alpha-D-ribose 1-diphosphate + Xanthine -> Diphosphate + Xanthosine 5'-phosphate  (cytosol)
   Genes: k141_139_67 or k141_94_94

28. 5'-nucleotidase (XMP), EC 3.1.3.5
   H2O + Xanthosine 5'-phosphate -> Phosphate + Xanthosine  (cytosol)
   Genes: k141_138_124 or k141_47_25 or k141_65_2

29. Guanine phosphoribosyltransferase, EC 2.4.2.22, 2.4.2.7, 2.4.2.8
   Guanine + 5-Phospho-alpha-D-ribose 1-diphosphate -> GMP + Diphosphate  (cytosol)
   Genes: k141_120_52 or k141_141_40 or k141_94_94

30. Guanylate kinase (GMP:ATP), EC 2.7.4.8
   ATP + GMP <-> ADP + GDP  (cytosol)
   Genes: k141_79_32

31. 5'-nucleotidase (GMP), EC 3.1.3.5
   GMP + H2O -> Guanosine + Phosphate  (cytosol)
   Genes: k141_138_124 or k141_47_25 or k141_65_2

32. Dihydrouracil dehydrogenase (NAD), EC 1.3.1.1
   5,6-dihydrouracil + Nicotinamide adenine dinucleotide <-> H+ + Nicotinamide adenine dinucleotide - reduced + Uracil  (cytosol)
   Genes: k141_111_28 or k141_64_71 or (k141_111_28 and k141_64_71)

33. Uracil phosphoribosyltransferase, EC 2.4.2.9
   5-Phospho-alpha-D-ribose 1-diphosphate + Uracil -> Diphosphate + UMP  (cytosol)
   Genes: k141_69_250 or k141_72_135

34. 5'-nucleotidase (UMP), EC 3.1.3.5
   H2O + UMP -> Phosphate + Uridine  (cytosol)
   Genes: k141_138_124 or k141_65_2

35. Uridine kinase  ATPUridine, EC 2.7.1.213, 2.7.1.48
   ATP + Uridine -> ADP + H+ + UMP  (cytosol)
   Genes: k141_66_58 or k141_75_59

36. UMP kinase, EC 2.7.4.14, 2.7.4.22, 2.7.4.4
   ATP + UMP <-> ADP + UDP  (cytosol)
   Genes: k141_129_57 or k141_64_73 or k141_86_43 or (k141_129_57 and k141_86_43)

37. Uridine kinase (GTP:Uridine), EC 2.7.1.48
   GTP + Uridine -> GDP + H+ + UMP  (cytosol)
   Genes: k141_66_58 or k141_75_59

38. Ap4A synthetase, EC 2.7.7
   2 ATP + H+ -> P1,P4-Bis(5'-adenosyl) tetraphosphate + Diphosphate  (cytosol)
   Genes: k141_108_53 or k141_44_26

39. Ap4A hydrolase, EC 3.6.1.41
   P1,P4-Bis(5'-adenosyl) tetraphosphate + H2O -> 2 ADP + 2 H+  (cytosol)

40. ATP amine hydrolysis (spontaneous), EC 3.5.4.17, 3.5.4.18
   ATP + H2O + H+ -> ITP + Ammonium  (cytosol)
   Genes: none (spontaneous)

41. Adentylate kinase (ITP)
   AMP + ITP <-> ADP + IDP  (cytosol)
   Genes: k141_94_93

42. Nucleoside-triphosphatase (ITP), EC 3.6.1.5
   H2O + ITP -> H+ + IDP + Phosphate  (cytosol)
   Genes: k141_86_53

43. Nucleoside triphosphate pyrophosphorylase (itp), EC 3.6.1.-, 3.6.1.8, 3.6.1.9
   H2O + ITP -> H+ + IMP + Diphosphate  (cytosol)
   Genes: k141_63_4

44. Cytosine deaminase, EC 3.5.4.1
   Cytosine + H2O + H+ -> Ammonium + Uracil  (cytosol)
   Genes: k141_86_33

45. Cytidylate kinase (CMP), EC 2.7.4.14, 2.7.4.25
   ATP + CMP <-> ADP + CDP  (cytosol)
   Genes: k141_129_57 or k141_64_73

46. Nucleoside-diphosphate kinase (ATP:CDP), EC 2.7.4.6
   ATP + CDP <-> ADP + CTP  (cytosol)
   Genes: k141_73_11 or k141_94_93

47. Nucleoside-triphosphatase (CTP), EC 3.6.1.15, 3.6.1.5
   CTP + H2O -> CDP + H+ + Phosphate  (cytosol)
   Genes: k141_86_53

48. Pyruvate kinase(4), EC 2.7.1.40
   CDP + H+ + Phosphoenolpyruvate -> CTP + Pyruvate  (cytosol)
   Genes: k141_69_201

49. Nucleoside triphosphate pyrophosphorylase (ctp), EC 3.6.1.65, 3.6.1.8, 3.6.1.9
   CTP + H2O -> CMP + H+ + Diphosphate  (cytosol)
   Genes: k141_108_153 or k141_63_4

50. Ribonucleoside triphosphate reductase  CTP, EC 1.17.4.2
   CTP + Reduced thioredoxin -> DCTP + H2O + Oxidized thioredoxin  (cytosol)
   Genes: k141_48_15 or k141_48_16 or k141_86_27

51. DCTP deaminase, EC 3.5.4.13
   DCTP + H2O + H+ -> DUTP + Ammonium  (cytosol)
   Genes: k141_64_107

52. DUTP diphosphatase, EC 3.6.1.-, 3.6.1.23, 3.6.1.9
   DUTP + H2O -> DUMP + H+ + Diphosphate  (cytosol)
   Genes: k141_131_118 or k141_63_4

53. 5'-nucleotidase (dUMP), EC 3.1.3.5, 3.1.3.89
   DUMP + H2O -> Deoxyuridine + Phosphate  (cytosol)
   Genes: k141_138_124 or k141_65_2

54. Deoxyuridine kinase (ATP:Deoxyuridine), EC 2.7.1.145, 2.7.1.21
   ATP + Deoxyuridine -> ADP + DUMP + H+  (cytosol)
   Genes: k141_86_96

55. Thymidylate synthase, EC 2.1.1.45
   DUMP + 5,10-Methylenetetrahydrofolate -> 7,8-Dihydrofolate + DTMP  (cytosol)
   Genes: k141_129_42

56. DTMP kinase, EC 2.7.4.12, 2.7.4.13, 2.7.4.9
   ATP + DTMP <-> ADP + DTDP  (cytosol)

57. Nucleoside-diphosphate kinase (ATP:dTDP), EC 2.7.4.6
   ATP + DTDP <-> ADP + DTTP  (cytosol)
   Genes: k141_73_11 or k141_94_93

58. Nucleoside triphosphate pyrophosphorylase (dttp), EC 3.6.1.19, 3.6.1.9
   DTTP + H2O -> DTMP + H+ + Diphosphate  (cytosol)
   Genes: k141_63_4 or k141_79_152

59. 5'-nucleotidase (dTMP), EC 3.1.3.35, 3.1.3.5, 3.1.3.89
   DTMP + H2O -> Phosphate + Thymidine  (cytosol)
   Genes: k141_138_124 or k141_65_2

60. Thymidine kinase (ATP:thymidine), EC 2.7.1.145, 2.7.1.21
   ATP + Thymidine -> ADP + DTMP + H+  (cytosol)
   Genes: k141_86_96

61. Uridylate kinase (dUMP), EC 2.7.4.13, 2.7.4.4, 2.7.4.9
   ATP + DUMP <-> ADP + DUDP  (cytosol)
   Genes: k141_129_57 or k141_86_43

62. Nucleoside-diphosphate kinase (ATP:dUDP), EC 2.7.4.6
   ATP + DUDP <-> ADP + DUTP  (cytosol)
   Genes: k141_73_11 or k141_94_93

63. Nucleoside-diphosphate kinase (ATP:dCDP), EC 2.7.4.6
   ATP + DCDP <-> ADP + DCTP  (cytosol)
   Genes: k141_73_11 or k141_94_93

64. Nucleoside triphosphate pyrophosphorylase (dctp), EC 3.6.1.12, 3.6.1.65, 3.6.1.9
   DCTP + H2O -> DCMP + H+ + Diphosphate  (cytosol)
   Genes: k141_108_153 or k141_63_4

65. Cytidylate kinase (dCMP), EC 2.7.4.13, 2.7.4.14, 2.7.4.25
   ATP + DCMP <-> ADP + DCDP  (cytosol)
   Genes: k141_129_57

66. 5'-nucleotidase (dCMP), EC 3.1.3.5, 3.1.3.89
   DCMP + H2O -> Deoxycytidine + Phosphate  (cytosol)
   Genes: k141_138_124 or k141_65_2

67. Deoxycytidine deaminase, EC 3.5.4.5
   Deoxycytidine + H2O + H+ -> Deoxyuridine + Ammonium  (cytosol)
   Genes: k141_55_35 or k141_64_107

68. Ribonucleoside-triphosphate reductase (CTP) (flavodoxin)
   CTP + Flavodoxin (reduced) - obsolete -> DCTP + Flavodoxin (oxidized) - obsolete + H2O  (cytosol)
   Genes: k141_48_16 or (k141_101_98 and k141_48_16) or (k141_48_15 and k141_48_16) or (k141_101_98 and k141_48_15 and k141_48_16)

69. Ribonucleoside-diphosphate reductase (CDP), EC 1.17.4.1
   CDP + Reduced thioredoxin -> DCDP + H2O + Oxidized thioredoxin  (cytosol)
   Genes: k141_108_73 or k141_65_30 or k141_86_27 or (k141_105_261 and k141_65_30) or (k141_48_17 and k141_65_30) or (k141_65_30 and k141_65_31) or (k141_65_30 and k141_86_27) or (k141_65_30 and k141_88_20)

70. Ribonucleoside-diphosphate reductase (CDP) (glutaredoxin)
   CDP + Glutaredoxin (reduced) -> DCDP + Glutaredoxin (oxidized) + H2O  (cytosol)
   Genes: k141_65_30

71. Diguanylate cyclase
   2 GTP -> Cyclic diguanosine monophosphate + 2 Diphosphate  (cytosol)
   Genes: k141_111_63 or k141_40_21 or k141_47_54 or k141_49_26 or k141_69_57

72. GTP diphosphohydrolase, EC 3.6.1.5
   GTP + 2 H2O -> GMP + 2 H+ + 2 Phosphate  (cytosol)
   Genes: k141_138_133

73. GTP amine hydrolysis (spontaneous)
   GTP + H2O + H+ -> Ammonium + XTP  (cytosol)
   Genes: none (spontaneous)

74. Nucleoside triphosphate pyrophosphorylase (xtp), EC 3.6.1.-, 3.6.1.66
   H2O + XTP -> H+ + Diphosphate + Xanthosine 5'-phosphate  (cytosol)
   Genes: k141_63_4

75. Guanylate cyclase, EC 4.6.1.1, 4.6.1.2
   GTP -> 3',5'-Cyclic GMP + Diphosphate  (cytosol)
   Genes: k141_101_91

76. 3',5'-cyclic-nucleotide phosphodiesterase, EC 3.1.4.17, 3.1.4.35
   3',5'-Cyclic GMP + H2O -> GMP + H+  (cytosol)
   Genes: k141_94_71

77. Linear diguanylate phosphodiesterase
   5-Phosphoguanylyl(3->5)guanosine + H2O -> 2 GMP + H+  (cytosol)

78. Nucleoside-diphosphate kinase (ATP:GDP), EC 2.7.4.6
   ATP + GDP <-> ADP + GTP  (cytosol)
   Genes: k141_73_11 or k141_94_93

79. Nucleoside-diphosphate kinase (ATP:UDP), EC 2.7.4.6
   ATP + UDP <-> ADP + UTP  (cytosol)
   Genes: k141_73_11 or k141_94_93

80. Nucleoside triphosphate pyrophosphorylase (utp), EC 3.6.1.8, 3.6.1.9
   H2O + UTP -> H+ + Diphosphate + UMP  (cytosol)
   Genes: k141_63_4 or k141_79_152

81. Ribonucleoside triphosphate reductase  UTP, EC 1.17.4.2
   Reduced thioredoxin + UTP -> DUTP + H2O + Oxidized thioredoxin  (cytosol)
   Genes: k141_48_15 or k141_48_16 or k141_86_27

82. Ribonucleoside-triphosphate reductase (UTP) (flavodoxin)
   Flavodoxin (reduced) - obsolete + UTP -> DUTP + Flavodoxin (oxidized) - obsolete + H2O  (cytosol)
   Genes: k141_48_16 or (k141_101_98 and k141_48_16) or (k141_48_15 and k141_48_16) or (k141_101_98 and k141_48_15 and k141_48_16)

83. Nicotinate-nucleotide adenylyltransferase, EC 2.7.7.1, 2.7.7.18
   ATP + H+ + Nicotinate D-ribonucleotide <-> Deamino-NAD+ + Diphosphate  (cytosol)
   Genes: k141_79_34

84. 5'-nucleotidase (XMP), EC 3.1.3.5
   H2O + Xanthosine 5'-phosphate -> Phosphate + Xanthosine  (periplasm)
   Genes: k141_47_25

85. 5'-nucleotidase (IMP), EC 3.1.3.5, 3.1.3.99
   H2O + IMP -> Inosine + Phosphate  (periplasm)
   Genes: k141_47_25

86. 5'-nucleotidase (dIMP) (periplasm)
   DIMP C10H12N4O7P + H2O -> Deoxyinosine + Phosphate  (periplasm)
   Genes: k141_47_25

87. 5'-nucleotidase (dUMP), EC 3.1.3.5, 3.1.3.89
   DUMP + H2O -> Deoxyuridine + Phosphate  (periplasm)
   Genes: k141_47_25

88. 5'-nucleotidase (UMP), EC 3.1.3.5
   H2O + UMP -> Phosphate + Uridine  (periplasm)
   Genes: k141_120_91 or k141_47_25

89. 5'-nucleotidase (dCMP), EC 3.1.3.5, 3.1.3.89
   DCMP + H2O -> Deoxycytidine + Phosphate  (periplasm)
   Genes: k141_47_25

90. 5'-nucleotidase (CMP), EC 3.1.3.5, 3.1.3.91
   CMP + H2O -> Cytidine + Phosphate  (cytosol)
   Genes: k141_138_124 or k141_65_2

91. Cytidine deaminase, EC 3.5.4.5
   Cytidine + H2O + H+ -> Ammonium + Uridine  (cytosol)
   Genes: k141_55_35

92. ATP:cytidine 5'-phosphotransferase, EC 2.7.1.213, 2.7.1.48
   ATP + Cytidine -> ADP + CMP + H+  (cytosol)
   Genes: k141_66_58 or k141_75_59

93. Cytidine kinase (GTP), EC 2.7.1.213, 2.7.1.48
   Cytidine + GTP -> CMP + GDP + H+  (cytosol)
   Genes: k141_66_58 or k141_75_59

94. 5'-nucleotidase (dTMP), EC 3.1.3.35, 3.1.3.5, 3.1.3.89
   DTMP + H2O -> Phosphate + Thymidine  (periplasm)
   Genes: k141_47_25

95. 5'-nucleotidase (dAMP), EC 3.1.3.5, 3.1.3.89
   DAMP + H2O -> Deoxyadenosine + Phosphate  (periplasm)
   Genes: k141_47_25

96. 5'-nucleotidase (AMP), EC 3.1.3.5
   AMP + H2O -> Adenosine + Phosphate  (cytosol)
   Genes: k141_138_124 or k141_47_25 or k141_65_2

97. Adenosine deaminase, EC 3.5.4.4
   Adenosine + H2O + H+ -> Inosine + Ammonium  (cytosol)
   Genes: k141_86_33

98. Adenosine kinase, EC 2.7.1.20, 2.7.1.74
   Adenosine + ATP -> ADP + AMP + H+  (cytosol)
   Genes: k141_75_17 or k141_79_92 or k141_94_93

99. 5'-nucleotidase (dGMP), EC 3.1.3.5, 3.1.3.89
   DGMP + H2O -> Deoxyguanosine + Phosphate  (periplasm)
   Genes: k141_47_25

100. Nucleoside-triphosphatase (GTP), EC 3.6.1.15, 3.6.1.5, 3.6.5.1, 3.6.5.2, 3.6.5.3, 3.6.5.4, 3.6.5.5, 3.6.5.6
   GTP + H2O -> GDP + H+ + Phosphate  (cytosol)
   Genes: k141_138_59 or k141_34_33 or k141_75_157 or k141_86_53 or k141_86_67 or (k141_108_90 and k141_51_40 and k141_75_146 and k141_75_157)

101. Nucleoside triphosphate pyrophosphorylase (gtp), EC 3.6.1.-, 3.6.1.8, 3.6.1.9
   GTP + H2O -> GMP + H+ + Diphosphate  (cytosol)
   Genes: k141_63_4 or k141_75_3 or (k141_65_30 and k141_65_31)

102. Nucleoside triphosphate pyrophosphorylase (atp), EC 3.6.1.8, 3.6.1.9
   ATP + H2O -> AMP + H+ + Diphosphate  (cytosol)
   Genes: k141_63_4

103. Nucleoside triphosphate tripolyhydrolase
   GTP + H2O -> Guanosine + Inorganic triphosphate  (cytosol)
   Genes: k141_131_119 or k141_6_3

104. Pyruvate kinase(2), EC 2.7.1.40
   H+ + Phosphoenolpyruvate + UDP -> Pyruvate + UTP  (cytosol)
   Genes: k141_69_201

105. Pyruvate kinase(3), EC 2.7.1.40
   GDP + H+ + Phosphoenolpyruvate -> GTP + Pyruvate  (cytosol)
   Genes: k141_69_201

106. Ribonucleoside-diphosphate reductase (ADP), EC 1.17.4.1
   ADP + Reduced thioredoxin -> DADP + H2O + Oxidized thioredoxin  (cytosol)
   Genes: k141_108_73 or k141_65_30 or k141_86_27 or (k141_105_261 and k141_65_30) or (k141_48_17 and k141_65_30) or (k141_65_30 and k141_65_31) or (k141_65_30 and k141_86_27) or (k141_65_30 and k141_88_20)

107. Deoxyadenylate kinase, EC 2.7.4.11, 2.7.4.13, 2.7.4.3
   ATP + DAMP <-> ADP + DADP  (cytosol)
   Genes: k141_94_93

108. Nucleoside-diphosphate kinase (ATP:dADP), EC 2.7.4.6
   ATP + DADP <-> ADP + DATP  (cytosol)
   Genes: k141_73_11 or k141_94_93

109. DATP amine hydrolysis (spontaneous)
   DATP + H2O + H+ -> DITP(4-) + Ammonium  (cytosol)
   Genes: none (spontaneous)

110. Nucleoside-triphosphatase (dITP)
   DITP(4-) + H2O -> DIDP; 2'-deoxyinosine-5'-diphosphate(3-) + H+ + Phosphate  (cytosol)
   Genes: k141_51_40

111. Nucleoside triphosphate pyrophosphorylase (ditp), EC 3.6.1.-, 3.6.1.66
   DITP(4-) + H2O -> DIMP C10H12N4O7P + H+ + Diphosphate  (cytosol)
   Genes: k141_63_4

112. 5'-nucleotidase (dIMP)
   DIMP C10H12N4O7P + H2O -> Deoxyinosine + Phosphate  (cytosol)
   Genes: k141_138_124

113. Nucleoside triphosphate pyrophosphorylase (datp), EC 3.6.1.19, 3.6.1.9
   DATP + H2O -> DAMP + H+ + Diphosphate  (cytosol)
   Genes: k141_63_4

114. 5'-nucleotidase (dAMP), EC 3.1.3.5, 3.1.3.89
   DAMP + H2O -> Deoxyadenosine + Phosphate  (cytosol)
   Genes: k141_138_124 or k141_47_25 or k141_65_2

115. Deoxyadenosine deaminase, EC 3.5.4.4
   Deoxyadenosine + H2O + H+ -> Deoxyinosine + Ammonium  (cytosol)
   Genes: k141_86_33

116. Ribonucleoside-diphosphate reductase (ADP) (glutaredoxin)
   ADP + Glutaredoxin (reduced) -> DADP + Glutaredoxin (oxidized) + H2O  (cytosol)
   Genes: k141_65_30

117. Ribonucleoside-diphosphate reductase (GDP), EC 1.17.4.1
   GDP + Reduced thioredoxin -> DGDP + H2O + Oxidized thioredoxin  (cytosol)
   Genes: k141_108_73 or k141_65_30 or k141_86_27 or (k141_105_261 and k141_65_30) or (k141_48_17 and k141_65_30) or (k141_65_30 and k141_65_31) or (k141_65_30 and k141_86_27) or (k141_65_30 and k141_88_20)

118. Deoxyguanylate kinase (dGMP:ATP), EC 2.7.4.12, 2.7.4.13, 2.7.4.8
   ATP + DGMP <-> ADP + DGDP  (cytosol)
   Genes: k141_79_32

119. Nucleoside-diphosphate kinase (ATP:dGDP), EC 2.7.4.6
   ATP + DGDP <-> ADP + DGTP  (cytosol)
   Genes: k141_73_11 or k141_94_93

120. Nucleoside triphosphate pyrophosphorylase (dgtp), EC 3.6.1.-, 3.6.1.19, 3.6.1.9
   DGTP + H2O -> DGMP + H+ + Diphosphate  (cytosol)
   Genes: k141_63_4 or k141_75_3

121. 5'-nucleotidase (dGMP), EC 3.1.3.5, 3.1.3.89
   DGMP + H2O -> Deoxyguanosine + Phosphate  (cytosol)
   Genes: k141_138_124 or k141_47_25 or k141_65_2

122. Nucleoside triphosphate tripolyhydrolase, EC 3.1.5.1
   DGTP + H2O -> Deoxyguanosine + Inorganic triphosphate  (cytosol)
   Genes: k141_131_119 or k141_6_3

123. Ribonucleoside-diphosphate reductase (GDP) (glutaredoxin)
   GDP + Glutaredoxin (reduced) -> DGDP + Glutaredoxin (oxidized) + H2O  (cytosol)
   Genes: k141_65_30

124. Ribonucleoside-diphosphate reductase (UDP), EC 1.17.4.1
   Reduced thioredoxin + UDP -> DUDP + H2O + Oxidized thioredoxin  (cytosol)
   Genes: k141_108_73 or k141_65_30 or k141_86_27 or (k141_105_261 and k141_65_30) or (k141_48_17 and k141_65_30) or (k141_65_30 and k141_65_31) or (k141_65_30 and k141_86_27) or (k141_65_30 and k141_88_20)

125. Ribonucleoside-diphosphate reductase (UDP) (glutaredoxin)
   Glutaredoxin (reduced) + UDP -> DUDP + Glutaredoxin (oxidized) + H2O  (cytosol)
   Genes: k141_65_30

126. Ribonucleoside triphosphate reductase  ATP, EC 1.17.4.2
   ATP + Reduced thioredoxin -> DATP + H2O + Oxidized thioredoxin  (cytosol)
   Genes: k141_48_15 or k141_48_16 or k141_86_27

127. Ribonucleoside-triphosphate reductase (ATP) (flavodoxin)
   ATP + Flavodoxin (reduced) - obsolete -> DATP + Flavodoxin (oxidized) - obsolete + H2O  (cytosol)
   Genes: k141_48_16 or (k141_101_98 and k141_48_16) or (k141_48_15 and k141_48_16) or (k141_101_98 and k141_48_15 and k141_48_16)

128. Ribonucleoside triphosphate reductase  GTP, EC 1.17.4.2
   GTP + Reduced thioredoxin -> DGTP + H2O + Oxidized thioredoxin  (cytosol)
   Genes: k141_48_15 or k141_48_16 or k141_86_27

129. Ribonucleoside-triphosphate reductase (GTP) (flavodoxin)
   Flavodoxin (reduced) - obsolete + GTP -> DGTP + Flavodoxin (oxidized) - obsolete + H2O  (cytosol)
   Genes: k141_48_16 or (k141_101_98 and k141_48_16) or (k141_48_15 and k141_48_16) or (k141_101_98 and k141_48_15 and k141_48_16)

Subsystem: Nucleotide Salvage Pathway